Galactose metabolism in Lacticaseibacillus rhamnosus
Subsystem of Lactobacillus rhamnosus PEL6 (Tjmoutinho/Lactobacillus), a genome-scale metabolic model of Lacticaseibacillus rhamnosus. It holds 17 reactions and 28 genes.
The model file names no subsystems; reactions are grouped by the subsystem or pathway that their identifiers have in BiGG, VMH, KEGG or MetaCyc, so a group may be only a fragment of its pathway.

reaction | equation | compartment | EC | gene rule | PMID
rxn02173_c: D-Galactonate hydro-lyase | D-Galactonate => H2O + 2-Dehydro-3-deoxy-D-galactonate | cytosol | 4.2.1.6 | 1457396_._3_._peg_._598 or 1457396_._3_._peg_._598 | -
rxn00214_c: UDPglucose 4-epimerase | UDP-glucose <=> UDP-galactose | cytosol | 5.1.3.2 | 1457396_._3_._peg_._2585 or 1457396_._3_._peg_._845 | -
rxn00358_c: UDP-D-galactopyranose furanomutase | UDP-galactose <=> UDP-D-galacto-1,4-furanose | cytosol | 5.4.99.9 | 1457396_._3_._peg_._1855 | -
rxn00355_c: UTP:alpha-D-galactose-1-phosphate uridylyltransferase | UTP + D-Galactose 1-phosphate <=> PPi + UDP-galactose | cytosol | 2.7.7.10 | 1457396_._3_._peg_._844 | -
rxn02596_c: a-galactosidase (stachyose) | H2O + Stachyose => Galactose + Melitose | cytosol | 3.2.1.22 | 1457396_._3_._peg_._1742 or 1457396_._3_._peg_._1882 | -
rxn00817_c: melibiose galactohydrolase | H2O + Melibiose <=> D-Glucose + Galactose | cytosol | 3.2.1.22 | 1457396_._3_._peg_._1742 or 1457396_._3_._peg_._1882 | -
rxn00808_c: ATP:D-galactose 1-phosphotransferase | ATP + Galactose <=> ADP + H+ + D-Galactose 1-phosphate | cytosol | 2.7.1.6 | 1457396_._3_._peg_._846 | -
rxn00818_c: Raffinose galactohydrolase | H2O + Melitose => Sucrose + Galactose | cytosol | 3.2.1.22 | 1457396_._3_._peg_._1742 or 1457396_._3_._peg_._1882 | -
rxn00575_c: sucrose glucohydrolase | H2O + Sucrose => D-Glucose + D-Fructose | cytosol | 3.2.1.10, 3.2.1.20, 3.2.1.48 | 1457396_._3_._peg_._2641 or (1457396_._3_._peg_._609 or 1457396_._3_._peg_._959) or (1457396_._3_._peg_._1565 or 1457396_._3_._peg_._2155 or 1457396_._3_._peg_._586) | -
rxn02332_c: Lactose 6-phosphate 6-phosphogalactohydrolase | H2O + Lactose-6-phosphate => beta-D-Glucose + 6-Phospho-D-galactose | cytosol | 3.2.1.85 | 1457396_._3_._peg_._848 or 1457396_._3_._peg_._849 | -
rxn02318_c: D-Galactose 6-phosphate ketol-isomerase | 6-Phospho-D-galactose <=> D-Tagatose 6-phosphate | cytosol | 5.3.1.26 | 1457396_._3_._peg_._832 or 1457396_._3_._peg_._833 | -
rxn02316_c: UTP:D-Tagatose 6-phosphate 1-phosphotransferase | UTP + D-Tagatose 6-phosphate <=> UDP + H+ + D-Tagatose 1,6-biphosphate | cytosol | 2.7.1.11 | 1457396_._3_._peg_._406 | -
rxn02315_c: CTP:D-Tagatose 6-phosphate 1-phosphotransferase | CTP + D-Tagatose 6-phosphate <=> H+ + CDP + D-Tagatose 1,6-biphosphate | cytosol | 2.7.1.11 | 1457396_._3_._peg_._406 | -
rxn02314_c: ATP:D-tagatose-6-phosphate 1-phosphotransferase | ATP + D-Tagatose 6-phosphate <=> ADP + H+ + D-Tagatose 1,6-biphosphate | cytosol | 2.7.1.11, 2.7.1.144, 2.7.1.56 | ((1457396_._3_._peg_._2489 or 1457396_._3_._peg_._580 or 1457396_._3_._peg_._835) and 1457396_._3_._peg_._58) or 1457396_._3_._peg_._72 or 1457396_._3_._peg_._406 or 1457396_._3_._peg_._846 | -
rxn02317_c: ITP:D-Tagatose 6-phosphate 1-phosphotransferase | ITP + D-Tagatose 6-phosphate <=> H+ + IDP + D-Tagatose 1,6-biphosphate | cytosol | 2.7.1.11 | 1457396_._3_._peg_._406 | -
rxn00787_c: D-tagatose 1,6-bisphosphate D-glyceraldehyde-3-phosphate-lyase (glycerone-phosphate-forming) | D-Tagatose 1,6-biphosphate <=> Glycerone-phosphate + Glyceraldehyde3-phosphate | cytosol | 4.1.2.40 | 1457396_._3_._peg_._1232 or 1457396_._3_._peg_._1237 or 1457396_._3_._peg_._501 or 1457396_._3_._peg_._834 | -
rxn03838_c: rxn03838 | H2O + Manninotriose => Galactose + Melibiose | cytosol | 3.2.1.22 | 1457396_._3_._peg_._1742 or 1457396_._3_._peg_._1882 | -